# Cardiolipin Biosynthesis CL(a-13:0/i-13:0/i-15:0/a-13:0) (SMP0045739, PW046645)

Organism: Homo sapiens
Category: Disease

## Reactions
1. NADH + Dihydroxyacetone phosphate + Hydrogen Ion => NAD + Glycerol 3-phosphate; catalyst: Glycerol-3-phosphate dehydrogenase [NAD(+)], cytoplasmic (GPD1)
2. Anteisotridecanoyl-CoA + Glycerol 3-phosphate => Coenzyme A + LPA(a-13:0/0:0); catalyst: Glycerol-3-phosphate acyltransferase 1, mitochondrial (GPAM)
3. LPA(a-13:0/0:0) + Isotridecanoyl-CoA => Coenzyme A + PA(a-13:0/i-13:0); catalyst: 1-acyl-sn-glycerol-3-phosphate acyltransferase epsilon (AGPAT5)
4. Cytidine triphosphate + PA(a-13:0/i-13:0) => CDP-DG(a-13:0/i-13:0) + Pyrophosphate; catalyst: Phosphatidate cytidylyltransferase 2 (CDS2); EC 2.7.7.41
5. CDP-DG(a-13:0/i-13:0) + Glycerol 3-phosphate => Cytidine monophosphate + PGP(a-13:0/i-13:0); catalyst: CDP-diacylglycerol--glycerol-3-phosphate 3-phosphatidyltransferase, mitochondrial (PGS1); EC 2.7.8.5
6. PGP(a-13:0/i-13:0) + Water => PG(a-13:0/i-13:0) + Phosphate; catalyst: Phosphatidylglycerophosphatase and protein-tyrosine phosphatase 1 (PTPMT1)
7. CDP-DG(i-15:0/a-13:0) + PG(a-13:0/i-13:0) => Cytidine monophosphate + CL(a-13:0/i-13:0/i-15:0/a-13:0); catalyst: Cardiolipin synthase (CRLS1)

## Linked pathways
Glycolysis via Dihydroxyacetone phosphate

## Proteins
Phosphatidate cytidylyltransferase 2 (CDS2, O95674); Cardiolipin synthase (CRLS1, Q9UJA2); CDP-diacylglycerol--glycerol-3-phosphate 3-phosphatidyltransferase, mitochondrial (PGS1, Q32NB8); Glycerol-3-phosphate acyltransferase 1, mitochondrial (GPAM, Q9HCL2); Glycerol-3-phosphate dehydrogenase [NAD(+)], cytoplasmic (GPD1, P21695); Phosphatidylglycerophosphatase and protein-tyrosine phosphatase 1 (PTPMT1, Q8WUK0); 1-acyl-sn-glycerol-3-phosphate acyltransferase epsilon (AGPAT5, Q9NUQ2)

## Metabolites
Anteisotridecanoyl-CoA; CDP-DG(a-13:0/i-13:0); CDP-DG(i-15:0/a-13:0); CL(a-13:0/i-13:0/i-15:0/a-13:0); Coenzyme A; Cytidine monophosphate; Cytidine triphosphate; Dihydroxyacetone phosphate; Glycerol 3-phosphate; Hydrogen Ion; Isotridecanoyl-CoA; LPA(a-13:0/0:0); NAD; NADH; PA(a-13:0/i-13:0); PG(a-13:0/i-13:0); PGP(a-13:0/i-13:0); Phosphate; Pyrophosphate; Water

## Summary
Cardiolipin (CL) is an important component of the inner mitochondrial membrane where it constitutes about 20% of the total lipid composition. It is essential for the optimal function of numerous enzymes that are involved in mitochondrial energy metabolism. (Wikipedia) Cardiolipin biosynthesis occurs mainly in the mitochondria, but there also exists an alternative synthesis route for CDP-diacylglycerol that takes place in the endoplasmic reticulum. This second route may supplement this pathway. All membrane-localized enzymes are coloured dark green in the image. First, dihydroxyacetone phosphate (or glycerone phosphate) from glycolysis is used by the cytosolic enzyme glycerol-3-phosphate dehydrogenase [NAD(+)] to synthesize sn-glycerol 3-phosphate. Second, the mitochondrial outer membrane enzyme glycerol-3-phosphate acyltransferase esterifies an acyl-group to the sn-1 position of sn-glycerol 3-phosphate to form 1-acyl-sn-glycerol 3-phosphate (lysophosphatidic acid or LPA). Third, the enzyme 1-acyl-sn-glycerol-3-phosphate acyltransferase converts LPA into phosphatidic acid (PA or 1,2-diacyl-sn-glycerol 3-phosphate) by esterifying an acyl-group to the sn-2 position of the glycerol backbone. PA is then transferred to the inner mitochondrial membrane to continue cardiolipin synthesis. Fourth, magnesium-dependent phosphatidate cytidylyltransferase catalyzes the conversion of PA into CDP-diacylglycerol. Fifth, CDP-diacylglycerol--glycerol-3-phosphate 3-phosphatidyltransferase synthesizes phosphatidylglycerophosphate (PGP). Sixth, phosphatidylglycerophosphatase and protein-tyrosine phosphatase dephosphorylates PGP to form phosphatidylglycerol (PG). Last, cardiolipin synthase catalyzes the synthesis of cardiolipin by transferring a phosphatidyl group from a second CDP-diacylglycerol to PG. It requires a divalent metal cation cofactor. Newly synthesized cardiolipins undergo remodeling, a process carried out by the enzyme tafazzin. A mutated tafazzin gene disrupts this post-synthetic remodeling and causes Barth syndrome (BTHS), an X-linked human disease (PMID: 16973164). BTHS patients seem to lack acyl specificity and consequently, many potential cardiolipin species can exist (PMID: 16226238).

## References
PMID 16678169, PMID 21173190, PMID 22409430, PMID 18238778, PMID 16460752, PMID 24549054, PMID 7772607, PMID 14702039, PMID 17974005